Phenylalanine metabolism in Lactiplantibacillus plantarum
Subsystem of Lactobacillus plantarum strain O2T60C (Tjmoutinho/Lactobacillus), a genome-scale metabolic model of Lactiplantibacillus plantarum. It holds 3 reactions and 4 genes.
The model file names no subsystems; reactions are grouped by the subsystem or pathway that their identifiers have in BiGG, VMH, KEGG or MetaCyc, so a group may be only a fragment of its pathway.

1. 2-phenylacetamide amidohydrolase, EC 3.5.1.4
   H2O + H+ + 2-Phenylacetamide <-> NH3 + PACT  (cytosol)
   Genes: 1590_._479_._peg_._3053

2. acetaldehyde:NAD+ oxidoreductase (CoA-acetylating), EC 1.2.1.10
   NAD + CoA + Acetaldehyde <-> NADH + Acetyl-CoA + H+  (cytosol)
   Genes: 1590_._479_._peg_._1850 or 1590_._479_._peg_._2976

3. L-Phenylalanine:2-oxoglutarate aminotransferase, EC 2.6.1.1, 2.6.1.5, 2.6.1.57
   2-Oxoglutarate + L-Phenylalanine <-> L-Glutamate + Phenylpyruvate  (cytosol)
   Genes: 1590_._479_._peg_._1603